# Cardiolipin Biosynthesis CL(a-13:0/i-15:0/i-24:0/i-20:0) (SMP0046541, PW047447)

Organism: Homo sapiens
Category: Disease

## Description
Cardiolipin (CL) is an important component of the inner mitochondrial membrane where it constitutes about 20% of the total lipid composition. It is essential for the optimal function of numerous enzymes that are involved in mitochondrial energy metabolism. (Wikipedia) Cardiolipin biosynthesis occurs mainly in the mitochondria, but there also exists an alternative synthesis route for CDP-diacylglycerol that takes place in the endoplasmic reticulum. This second route may supplement this pathway. All membrane-localized enzymes are coloured dark green in the image. First, dihydroxyacetone phosphate (or glycerone phosphate) from glycolysis is used by the cytosolic enzyme glycerol-3-phosphate dehydrogenase [NAD(+)] to synthesize sn-glycerol 3-phosphate. Second, the mitochondrial outer membrane enzyme glycerol-3-phosphate acyltransferase esterifies an acyl-group to the sn-1 position of sn-glycerol 3-phosphate to form 1-acyl-sn-glycerol 3-phosphate (lysophosphatidic acid or LPA). Third, the enzyme 1-acyl-sn-glycerol-3-phosphate acyltransferase converts LPA into phosphatidic acid (PA or 1,2-diacyl-sn-glycerol 3-phosphate) by esterifying an acyl-group to the sn-2 position of the glycerol backbone. PA is then transferred to the inner mitochondrial membrane to continue cardiolipin synthesis. Fourth, magnesium-dependent phosphatidate cytidylyltransferase catalyzes the conversion of PA into CDP-diacylglycerol. Fifth, CDP-diacylglycerol--glycerol-3-phosphate 3-phosphatidyltransferase synthesizes phosphatidylglycerophosphate (PGP). Sixth, phosphatidylglycerophosphatase and protein-tyrosine phosphatase dephosphorylates PGP to form phosphatidylglycerol (PG). Last, cardiolipin synthase catalyzes the synthesis of cardiolipin by transferring a phosphatidyl group from a second CDP-diacylglycerol to PG. It requires a divalent metal cation cofactor. Newly synthesized cardiolipins undergo remodeling, a process carried out by the enzyme tafazzin. A mutated tafazzin gene disrupts this post-synthetic remodeling and causes Barth syndrome (BTHS), an X-linked human disease (PMID: 16973164). BTHS patients seem to lack acyl specificity and consequently, many potential cardiolipin species can exist (PMID: 16226238).

## Reactions
1. NADH + Dihydroxyacetone phosphate + Hydrogen Ion => NAD + Glycerol 3-phosphate; enzyme: Glycerol-3-phosphate dehydrogenase [NAD(+)], cytoplasmic (GPD1)
2. Anteisotridecanoyl-CoA + Glycerol 3-phosphate => Coenzyme A + LPA(a-13:0/0:0); enzyme: Glycerol-3-phosphate acyltransferase 1, mitochondrial (GPAM)
3. Isopentadecanoyl-CoA + LPA(a-13:0/0:0) => Coenzyme A + PA(a-13:0/i-15:0); enzyme: 1-acyl-sn-glycerol-3-phosphate acyltransferase epsilon (AGPAT5)
4. Cytidine triphosphate + PA(a-13:0/i-15:0) => CDP-DG(a-13:0/i-15:0) + Pyrophosphate; enzyme: Phosphatidate cytidylyltransferase 2 (CDS2); EC 2.7.7.41
5. CDP-DG(a-13:0/i-15:0) + Glycerol 3-phosphate => Cytidine monophosphate + PGP(a-13:0/i-15:0); enzyme: CDP-diacylglycerol--glycerol-3-phosphate 3-phosphatidyltransferase, mitochondrial (PGS1); EC 2.7.8.5
6. Water + PGP(a-13:0/i-15:0) => PG(a-13:0/i-15:0) + Phosphate; enzyme: Phosphatidylglycerophosphatase and protein-tyrosine phosphatase 1 (PTPMT1)
7. CDP-DG(i-24:0/i-20:0) + PG(a-13:0/i-15:0) => Cytidine monophosphate + CL(a-13:0/i-15:0/i-24:0/i-20:0); enzyme: Cardiolipin synthase (CRLS1)

## Linked pathways
Glycolysis via Dihydroxyacetone phosphate

## Proteins
Phosphatidate cytidylyltransferase 2 (CDS2, O95674); Cardiolipin synthase (CRLS1, Q9UJA2); CDP-diacylglycerol--glycerol-3-phosphate 3-phosphatidyltransferase, mitochondrial (PGS1, Q32NB8); Glycerol-3-phosphate acyltransferase 1, mitochondrial (GPAM, Q9HCL2); Glycerol-3-phosphate dehydrogenase [NAD(+)], cytoplasmic (GPD1, P21695); Phosphatidylglycerophosphatase and protein-tyrosine phosphatase 1 (PTPMT1, Q8WUK0); 1-acyl-sn-glycerol-3-phosphate acyltransferase epsilon (AGPAT5, Q9NUQ2)

## Metabolites
Anteisotridecanoyl-CoA; CDP-DG(a-13:0/i-15:0); CDP-DG(i-24:0/i-20:0); CL(a-13:0/i-15:0/i-24:0/i-20:0); Coenzyme A; Cytidine monophosphate; Cytidine triphosphate; Dihydroxyacetone phosphate; Glycerol 3-phosphate; Hydrogen Ion; Isopentadecanoyl-CoA; LPA(a-13:0/0:0); NAD; NADH; PA(a-13:0/i-15:0); PG(a-13:0/i-15:0); PGP(a-13:0/i-15:0); Phosphate; Pyrophosphate; Water

## References
PMID 16678169, PMID 21173190, PMID 22409430, PMID 18238778, PMID 16460752, PMID 24549054, PMID 7772607, PMID 14702039, PMID 17974005